One subsystem of iANEO_SB607 (Midnighter/FROG), a genome-scale metabolic model of an organism or community that the file does not name: 5 reactions and 10 genes.
The model file names no subsystems; reactions are grouped by the subsystem or pathway that their identifiers have in BiGG, VMH, KEGG or MetaCyc, so a group may be only a fragment of its pathway.

1. acetyl-CoA:3-methyl-2-oxobutanoate C-acetyltransferase (thioester-hydrolysing, carboxymethyl-forming), EC 2.3.3.13, 4.1.3.12
   H2O + Acetyl-CoA + 3-Methyl-2-oxobutanoate -> CoA + H+ + 2-Isopropylmalate  (cytosol)
   Genes: (CLNEO_16740 and CLNEO_16750) or CLNEO_17160 or CLNEO_17660

2. 2-Isopropylmalate hydro-lyase, EC 4.2.1.33
   2-Isopropylmalate <-> H2O + 2-Isopropylmaleate  (cytosol)
   Genes: CLNEO_17170 and CLNEO_17180

3. 3-Isopropylmalate hydro-lyase, EC 4.2.1.33
   3-Isopropylmalate <-> H2O + 2-Isopropylmaleate  (cytosol)
   Genes: CLNEO_17170 and CLNEO_17180

4. pyruvate:pyruvate acetaldehydetransferase (decarboxylating), EC 4.1.3.18, 2.2.1.6
   2 Pyruvate + H+ -> CO2 + (2S)-2-hydroxy-2-methyl-3-oxobutanoate  (cytosol)
   Genes: CLNEO_27190 and CLNEO_27200

5. (R)-2,3-Dihydroxy-3-methylpentanoate hydro-lyase, EC 4.2.1.9
   2,3-Dihydroxy-3-methylvalerate -> H2O + 3MOP  (cytosol)
   Genes: CLNEO_17130 or CLNEO_17850

Subsystem: Valine, leucine and isoleucine biosynthesis